Ubiquinone and other terpenoid-quinone biosynthesis - Pseudomonas sp. KU43P
KEGG pathway pskp00130
Organism: Pseudomonas sp. KU43P (Prokaryotes > Bacteria > other Gammaproteobacteria > Pseudomonas)
Derived from the reference map by orthology, which does not show that the pathway is active here.
Only part of this genome's gene assignments is listed here.
Class: Metabolism > Metabolism of cofactors and vitamins

Ubiquinone biosynthesis, prokaryotes, chorismate (+ polyprenyl-PP) => ubiquinol (module M00117, complete in this genome):
1. Chorismate <=> 4-Hydroxybenzoate. 4-Hydroxybenzoate + Pyruvate <=> Chorismate (R01302, EC 4.1.3.40). Catalysed by chorismate lyase: ubiC (KU43P_51960).
2. 4-Hydroxybenzoate + all-trans-Polyprenyl diphosphate => 4-Hydroxy-3-polyprenylbenzoate. all-trans-Polyprenyl diphosphate + 4-Hydroxybenzoate <=> 4-Hydroxy-3-polyprenylbenzoate + Diphosphate (R05000, EC 2.5.1.39). Catalysed by 4-hydroxybenzoate polyprenyltransferase: ubiA (KU43P_51970).
3. 4-Hydroxy-3-polyprenylbenzoate => 2-Polyprenylphenol. 2-Polyprenylphenol + CO2 <=> 4-Hydroxy-3-polyprenylbenzoate (R04985, EC 4.1.1.98). Catalysed by 4-hydroxy-3-polyprenylbenzoate decarboxylase: ubiD (KU43P_01680); flavin prenyltransferase: ubiX (KU43P_47380).
4. 2-Polyprenylphenol => 2-Polyprenyl-6-hydroxyphenol. 2-Polyprenylphenol + NADPH + H+ + Oxygen <=> 2-Polyprenyl-6-hydroxyphenol + NADP+ + H2O (R08768, EC 1.14.13.240). Catalysed by 2-polyprenylphenol 6-hydroxylase: ubiF (KU43P_01820).
5. 2-Polyprenyl-6-hydroxyphenol => 2-Polyprenyl-6-methoxyphenol. 2-Polyprenyl-6-hydroxyphenol + S-Adenosyl-L-methionine <=> 2-Polyprenyl-6-methoxyphenol + S-Adenosyl-L-homocysteine (R08769, EC 2.1.1.222). Catalysed by 2-polyprenyl-6-hydroxyphenyl methylase / 3-demethylubiquinone-9 3-methyltransferase: ubiG (KU43P_39750).
6. 2-Polyprenyl-6-methoxyphenol => 2-Methoxy-6-all-trans-polyprenyl-1,4-benzoquinol. 2-Polyprenyl-6-methoxyphenol + Oxygen <=> 2-Methoxy-6-all-trans-polyprenyl-1,4-benzoquinol + H2O (R12658, EC 1.14.13.-). Catalysed by 2-octaprenyl-6-methoxyphenol hydroxylase: ubiH (KU43P_01800).
7. 2-Methoxy-6-all-trans-polyprenyl-1,4-benzoquinol => 5-Methoxy-2-methyl-3-(all-trans-polyprenyl)benzene-1,4-diol. S-Adenosyl-L-methionine + 2-Methoxy-6-all-trans-polyprenyl-1,4-benzoquinol <=> S-Adenosyl-L-homocysteine + 5-Methoxy-2-methyl-3-(all-trans-polyprenyl)benzene-1,4-diol (R09737, EC 2.1.1.201). Catalysed by demethylmenaquinone methyltransferase / 2-methoxy-6-polyprenyl-1,4-benzoquinol methylase: ubiE (KU43P_03940).
8. 5-Methoxy-2-methyl-3-(all-trans-polyprenyl)benzene-1,4-diol => 3-Demethylubiquinol. Reaction R12067.
9. 3-Demethylubiquinol => Ubiquinol. S-Adenosyl-L-methionine + 3-Demethylubiquinol <=> S-Adenosyl-L-homocysteine + Ubiquinol (R12657, EC 2.1.1.64). Catalysed by 2-polyprenyl-6-hydroxyphenyl methylase / 3-demethylubiquinone-9 3-methyltransferase: ubiG.

Further reactions:
- Demethylmenaquinol => Menaquinol. Demethylmenaquinol + S-Adenosyl-L-methionine <=> Menaquinol + S-Adenosyl-L-homocysteine (R09736, EC 2.1.1.163). Catalysed by demethylmenaquinone methyltransferase / 2-methoxy-6-polyprenyl-1,4-benzoquinol methylase: ubiE.
- 2-Polyprenyl-6-methoxyphenol + Oxygen <=> 2-Polyprenyl-6-methoxy-1,4-benzoquinone + H2O (R08773, EC 1.14.13.-). Catalysed by 2-octaprenyl-6-methoxyphenol hydroxylase: ubiH.
- 2-Polyprenyl-6-methoxy-1,4-benzoquinone + S-Adenosyl-L-methionine <=> 2-Polyprenyl-3-methyl-6-methoxy-1,4-benzoquinone + S-Adenosyl-L-homocysteine (R08774). Catalysed by demethylmenaquinone methyltransferase / 2-methoxy-6-polyprenyl-1,4-benzoquinol methylase: ubiE.

Modules complete in this genome:
- Ubiquinone biosynthesis, prokaryotes, chorismate (+ polyprenyl-PP) => ubiquinol (M00117)
